Reactions with no subsystem in Lacticaseibacillus rhamnosus (part 1 of 2)
Subsystem of Lactobacillus rhamnosus strain Lrh22 (Tjmoutinho/Lactobacillus), a genome-scale metabolic model of Lacticaseibacillus rhamnosus. It holds 299 reactions and 225 genes.

reaction | equation | compartment | EC | gene rule | PMID
rxn00390_c: N-Acyl-L-aspartate amidohydrolase | H2O + N-Acyl-L-aspartate <-> L-Aspartate + Carboxylic acid | cytosol | 3.5.1.15 | 47715_._144_._peg_._1243 or 47715_._144_._peg_._1244 | -
rxn12637_c: aminopeptidase | H2O + gly-asp-L <-> Glycine + L-Aspartate | cytosol | 3.4.13.18 | 47715_._144_._peg_._631 or (47715_._144_._peg_._1120 or 47715_._144_._peg_._2174) | -
rxn12846_c: Gly-Phe aminopeptidase | H2O + Gly-Phe <-> Glycine + L-Phenylalanine | cytosol | 3.4.11.2 | 47715_._144_._peg_._631 or (47715_._144_._peg_._1120 or 47715_._144_._peg_._2174) | -
rxn12641_c: aminopeptidase | H2O + L-alanylglycine <-> Glycine + L-Alanine | cytosol | 3.4.13.18 | 47715_._144_._peg_._631 or (47715_._144_._peg_._1120 or 47715_._144_._peg_._2174) | -
rxn12847_c: Gly-Try aminopeptidase | H2O + Gly-Tyr <-> Glycine + L-Tyrosine | cytosol | 3.4.11.2 | 47715_._144_._peg_._631 or (47715_._144_._peg_._1120 or 47715_._144_._peg_._2174) | -
rxn12646_c: aminopeptidase | H2O + Gly-Gln <-> Glycine + L-Glutamine | cytosol | 3.4.13.18 | 47715_._144_._peg_._631 or (47715_._144_._peg_._1120 or 47715_._144_._peg_._2174) | -
rxn12844_c: Gly-Cys aminopeptidase | H2O + Gly-Cys <-> Glycine + L-Cysteine | cytosol | 3.4.11.2 | 47715_._144_._peg_._631 or (47715_._144_._peg_._1120 or 47715_._144_._peg_._2174) | -
rxn12634_c: methionyl aminopeptidase | H2O + gly-glu-L <-> L-Glutamate + Glycine | cytosol | - | 47715_._144_._peg_._631 or (47715_._144_._peg_._1120 or 47715_._144_._peg_._2174) | -
rxn01210_c: 10-Formyltetrahydrofolate:L-glutamate ligase (ADP-forming) | ATP + L-Glutamate + 10-Formyltetrahydrofolate -> ADP + Phosphate + H+ + 10-Formyl-THF-L-glutamate | cytosol | 6.3.2.12, 6.3.2.17 | 47715_._144_._peg_._1856 and 47715_._144_._peg_._1856 | -
rxn12640_c: methionyl aminopeptidase | H2O + ala-L-glu-L <-> L-Glutamate + L-Alanine | cytosol | - | 47715_._144_._peg_._631 or (47715_._144_._peg_._1120 or 47715_._144_._peg_._2174) | -
rxn02339_c: 4-Hydroxy-L-glutamate:2-oxoglutarate aminotransferase | 2-Oxoglutarate + 4-Hydroxy-L-glutamate <-> L-Glutamate + 4-Hydroxy-2-oxoglutarate | cytosol | 2.6.1.23 | 47715_._144_._peg_._1121 or 47715_._144_._peg_._1924 | -
rxn00181_c: ATP:L-glutamate 1-phosphotransferase | ATP + L-Glutamate + H+ <-> ADP + L-Glutamyl 1-phosphate | cytosol | 2.7.2.13 | 47715_._144_._peg_._502 | -
bio1: GramPositiveBiomass auto biomass | 41.2914 ATP + 0.00793966 NAD + 0.00793966 NADP + 0.00793966 CoA + 0.00793966 FAD + 0.00793966 Pyridoxal phosphate + 0.00793966 S-Adenosyl-L-methionine + 0.261005 L-Glutamate + 0.00793966 Heme + 0.00793966 Mn2+ + 0.409331 Glycine + 0.00793966 Zn2+ + 0.267561 L-Alanine + 0.0424026 GTP + 0.323695 L-Lysine + 0.148326 L-Aspartate + 0.00793966 GSH + 0.00793966 Sulfate + 0.193398 L-Arginine + 0.0261242 CTP + 0.261005 L-Glutamine + 0.216753 L-Serine + 0.00793966 TPP + 0.00793966 Cu2+ + 0.113498 L-Methionine + 0.0282247 UTP + 0.00793966 Ca2+ + 0.0544956 L-Tryptophan + 0.176189 L-Phenylalanine + 41.257 H+ + 0.11104 L-Tyrosine + 0.056954 L-Cysteine + 0.00793966 Tetrahydrofolate + 0.00793966 Cl- + 0.34746 L-Leucine + 0.0143348 dATP + 0.00793966 Putrescine + 0.0819482 L-Histidine + 0.161028 L-Proline + 0.148326 L-Asparagine + 0.00793966 Co2+ + 0.307716 L-Valine + 0.186842 L-Threonine + 0.00793966 Calomide + 0.00793966 10-Formyltetrahydrofolate + 0.00793966 K+ + 0.00793966 Riboflavin + 0.0125396 dGTP + 0.00793966 Mg + 0.00793966 Spermidine + 0.270429 L-Isoleucine + 0.00793966 5-Methyltetrahydrofolate + 0.0125396 dCTP + 0.0143348 TTP + 0.00793966 Siroheme + 0.00180606 Bactoprenyl diphosphate + 0.00793966 Fe2+ + 0.00793966 fe3 + 0.00180606 tcam + 0.00793966 ACP + 0.00793966 2-Demethylmenaquinone 8 + 0.00793966 Menaquinone 8 + 0.00858713 phosphatidylethanolamine dioctadecanoyl + 0.00858713 Phosphatidylglycerol dioctadecanoyl + 0.00793966 Ubiquinone-8 + 0.00180606 Peptidoglycan polymer (n subunits) + 0.00180606 glycerol teichoic acid (n=45), linked, unsubstituted + 0.00180606 glycerol teichoic acid (n=45), linked, D-ala substituted + 0.00180606 glycerol teichoic acid (n=45), linked, glucose substituted + 0.00858713 Diisoheptadecanoylphosphatidylethanolamine + 0.00858713 Dianteisoheptadecanoylphosphatidylethanolamine + 0.00858713 Diisoheptadecanoylphosphatidylglycerol + 0.00858713 Dianteisoheptadecanoylphosphatidylglycerol + 0.00180606 Stearoyllipoteichoic acid (n=24), linked, unsubstituted + 0.00180606 Isoheptadecanoyllipoteichoic acid (n=24), linked, unsubstituted + 0.00180606 Anteisoheptadecanoyllipoteichoic acid (n=24), linked, unsubstituted + 0.00180606 Stearoyllipoteichoic acid (n=24), linked, glucose substituted + 0.00180606 Isoheptadecanoyllipoteichoic acid (n=24), linked, glucose substituted + 0.00180606 Anteisoheptadecanoyllipoteichoic acid (n=24), linked, glucose substituted + 0.00180606 Stearoyllipoteichoic acid (n=24), linked, N-acetyl-D-glucosamine + 0.00180606 Isoheptadecanoyllipoteichoic acid (n=24), linked, N-acetyl-D-glucosamine + 0.00180606 Anteisoheptadecanoyllipoteichoic acid (n=24), linked, N-acetyl-D-glucosamine + 0.00180606 Stearoyllipoteichoic acid (n=24), linked, D-alanine substituted + 0.00180606 Isoheptadecanoyllipoteichoic acid (n=24), linked, D-alanine substituted + 0.00180606 Anteisoheptadecanoyllipoteichoic acid (n=24), linked, D-alanine substituted + 0.00858713 Stearoylcardiolipin (B. subtilis) + 0.00858713 Isoheptadecanoylcardiolipin (B. subtilis) + 0.00858713 Anteisoheptadecanoylcardiolipin (B. subtilis) + Protein biosynthesis + DNA replication + RNA transcription -> 45.354 H2O + 41.257 ADP + 41.2491 Phosphate + 0.184895 PPi + 0.00793966 Dimethylbenzimidazole + 0.00793966 Cobinamide + Biomass + 0.00793966 apo-ACP + 0.00722423 Peptidoglycan polymer (n-1 subunits) | cytosol | - | - | -
rxn10199_c: Peptidoglycan subunit synthesis | Undecaprenyl-diphospho-N-acetylmuramoyl--N-acetylglucosamine-L-ala-D-glu-meso-2-6-diaminopimeloyl-D-ala-D-ala + Peptidoglycan polymer (n-1 subunits) <-> Bactoprenyl diphosphate + Peptidoglycan polymer (n subunits) | cytosol | - | 47715_._144_._peg_._1929 or 47715_._144_._peg_._2250 or 47715_._144_._peg_._2904 | -
rxn10195_c: Teichoic acid (glucose substituted) export | Prenol-45n teichoic acid-glucose substituted + Peptidoglycan polymer (n-1 subunits) -> H+ + Undecaprenylphosphate + glycerol teichoic acid (n=45), linked, glucose substituted | cytosol | 3.6.3.40 | - | -
rxn10196_c: Teichoic acid (D-alanine substituted) export | Prenol-45n teichoic acid-alanine substituted + Peptidoglycan polymer (n-1 subunits) -> H+ + Undecaprenylphosphate + glycerol teichoic acid (n=45), linked, D-ala substituted | cytosol | 3.6.3.40 | - | -
rxn10194_c: Teichoic acid (unsubstituted) export | Prenol-45n teichoic acid + Peptidoglycan polymer (n-1 subunits) -> H+ + Undecaprenylphosphate + glycerol teichoic acid (n=45), linked, unsubstituted | cytosol | 3.6.3.40 | - | -
rxn12644_c: methionyl aminopeptidase | H2O + ala-L-Thr-L <-> L-Alanine + L-Threonine | cytosol | - | 47715_._144_._peg_._631 or (47715_._144_._peg_._1120 or 47715_._144_._peg_._2174) | -
rxn12639_c: aminopeptidase | H2O + Ala-Gln <-> L-Alanine + L-Glutamine | cytosol | 3.4.13.18 | 47715_._144_._peg_._631 or (47715_._144_._peg_._1120 or 47715_._144_._peg_._2174) | -
rxn12633_c: aminopeptidase | H2O + ala-L-asp-L <-> L-Alanine + L-Aspartate | cytosol | 3.4.13.18 | 47715_._144_._peg_._631 or (47715_._144_._peg_._1120 or 47715_._144_._peg_._2174) | -
rxn12642_c: aminopeptidase | H2O + Ala-His <-> L-Alanine + L-Histidine | cytosol | 3.4.13.18 | 47715_._144_._peg_._631 or (47715_._144_._peg_._1120 or 47715_._144_._peg_._2174) | -
rxn12636_c: methionyl aminopeptidase | H2O + H+ + met-L-ala-L <-> L-Alanine + L-Methionine | cytosol | - | 47715_._144_._peg_._631 or (47715_._144_._peg_._1120 or 47715_._144_._peg_._2174) | -
rxn12635_c: aminopeptidase | H2O + Gly-Met <-> Glycine + L-Methionine | cytosol | 3.4.13.18 | 47715_._144_._peg_._631 or (47715_._144_._peg_._1120 or 47715_._144_._peg_._2174) | -
rxn12845_c: Gly-Leu aminopeptidase | H2O + Gly-Leu <-> Glycine + L-Leucine | cytosol | 3.4.11.2 | 47715_._144_._peg_._631 or (47715_._144_._peg_._1120 or 47715_._144_._peg_._2174) | -
rxn03094_c: Glycodeoxycholate amidohydrolase | H2O + Glycodeoxycholate <-> Glycine + Deoxycholate | cytosol | 3.5.1.24 | 47715_._144_._peg_._657 | -
rxn12645_c: methionyl aminopeptidase | H2O + gly-asn-L <-> Glycine + L-Asparagine | cytosol | - | 47715_._144_._peg_._631 or (47715_._144_._peg_._1120 or 47715_._144_._peg_._2174) | -
rxn03095_c: Taurodeoxycholate amidohydrolase | H2O + Taurodeoxycholate <-> Taurine + Deoxycholate | cytosol | 3.5.1.24 | 47715_._144_._peg_._657 | -
rxn01854_c: N(alpha)-Benzyloxycarbonyl-L-leucine urethanehydrolase | H2O + H+ + N(alpha)-Benzyloxycarbonyl-L-leucine <-> CO2 + L-Leucine + Phenylcarbinol | cytosol | 3.5.1.64 | 47715_._144_._peg_._2942 | -
rxn00859_c: L-Histidinol:NAD+ oxidoreductase | H2O + 2 NAD + L-Histidinol <-> 2 NADH + 3 H+ + L-Histidine | cytosol | 1.1.1.23 | 47715_._144_._peg_._1702 | -
rxn09310_c: thiazole phosphate synthesis | ATP + L-Tyrosine + L-Cysteine + 1-deoxy-D-xylulose5-phosphate -> H2O + CO2 + PPi + AMP + L-Alanine + 2 H+ + 4-Methyl-5--2-phosphoethyl-thiazole + 4-Hydroxy-benzylalcohol | cytosol | - | 47715_._144_._peg_._2998 | -
rxn06062_c: O-Acylcarnitine acylhydrolase | H2O + O-Acylcarnitine <-> Carboxylic acid + H+ + Carnitine | cytosol | 3.1.1.28 | 47715_._144_._peg_._424 | -
rxn05824_c: Acyl-CoA hydrolase | H2O + Acyl-CoA <-> CoA + Carboxylic acid + 2 H+ | cytosol | 3.1.2.18, 3.1.2.19, 3.1.2.20 | 47715_._144_._peg_._2757 | -
rxn10298_c: palmitoyl-lipoteichoic acid synthesis (n=24), linked, glucose substituted | 24 UDP-glucose + Palmitoyllipoteichoic acid (n=24), linked, unsubstituted <-> 24 UDP + Palmitoyllipoteichoic acid (n=24), linked, glucose substituted | cytosol | 2.4.1.52 | 47715_._144_._peg_._1123 or 47715_._144_._peg_._1124 or 47715_._144_._peg_._2326 or 47715_._144_._peg_._2327 | -
rxn05250_c: FACOAL160(ISO) | ATP + CoA + fa6 -> PPi + AMP + fa6coa | cytosol | 6.2.1.3 | 47715_._144_._peg_._2032 | -
rxn05456_c: 14-methyl-pentadecanoyl-ACP:[acyl-carrier-protein] transferase | CoA + 2 H+ + 14-methyl-pentadecanoyl-ACP <-> fa6coa + ACP | cytosol | 2.3.1.0 | 47715_._144_._peg_._853 | -
rxn05457_c: [Acyl-carrier-protein] acetyltransferase | CoA + Myristoyl-ACP <-> Myristoyl-CoA + ACP | cytosol | - | 47715_._144_._peg_._853 | -
rxn05459_c: stearyl-ACP:[acyl-carrier-protein] transferase | CoA + H+ + Octodecanoyl-ACP <-> strcoa + ACP | cytosol | 2.3.1.3 | 47715_._144_._peg_._853 | -
rxn05453_c: 13-methyl-tetra-decanoyl-ACP:[acyl-carrier-protein] transferase | CoA + 2 H+ + 13-methyl-tetra-decanoyl-ACP <-> fa3coa + ACP | cytosol | 2.3.1.0 | 47715_._144_._peg_._853 | -
rxn05358_c: 2-methylbutanoyl-CoA:[acyl-carrier-protein] transferase | 2-Methylbutyryl-CoA + ACP <-> CoA + H+ + 2-methylbutyryl-ACP | cytosol | 2.3.1.0 | 47715_._144_._peg_._853 | -
rxn05359_c: 4-methyl-3-oxo-hexanoyl-ACP:malonyl-[acyl-carrier-protein] C-acyltransferase (decarboxylating) | Malonyl-acyl-carrierprotein- + 2-methylbutyryl-ACP -> CO2 + ACP + 4-methyl-3-oxo-hexanoyl-ACP | cytosol | 2.3.1.0 | 47715_._144_._peg_._851 and 47715_._144_._peg_._856 | -
rxn05408_c: 2-methylpropionyl-CoA:[acyl-carrier-protein] transferase | Isobutyryl-CoA + ACP <-> CoA + H+ + isobutyryl-ACP | cytosol | 2.3.1.0 | 47715_._144_._peg_._853 | -
rxn05409_c: 2-methylpropionyl-ACP:malonyl-[acyl-carrier-protein] C-acyltransferase (decarboxylating) | Malonyl-acyl-carrierprotein- + isobutyryl-ACP -> CO2 + ACP + 4-methyl-3-oxo-pentanoyl-ACP | cytosol | 2.3.1.0 | 47715_._144_._peg_._851 and 47715_._144_._peg_._856 | -
rxn05452_c: 14-methyl-hexa-decanoyl-ACP:[acyl-carrier-protein] transferase | CoA + 2 H+ + 14-methyl-hexa-decanoyl-ACP <-> fa12coa + ACP | cytosol | 2.3.1.0 | 47715_._144_._peg_._853 | -
rxn10215_c: anteisoheptadecanoyl-1-acylglycerol-3-phosphate O-acyltransferase | fa12coa + 1-anteisoheptadecanoyl-sn-glycerol 3-phosphate -> CoA + H+ + 1,2-dianteisoheptadecanoyl-sn-glycerol 3-phosphate | cytosol | 2.3.1.51 | - | -
rxn10254_c: anteisoheptadecanoyl-Diacylglycerol kinase | ATP + 1,2-Dianteisoheptadecanoyl-sn-glycerol <-> ADP + 1,2-dianteisoheptadecanoyl-sn-glycerol 3-phosphate | cytosol | 2.7.1.107 | 47715_._144_._peg_._1892 | -
rxn10221_c: anteisoheptadecanoyl-phosphatidate cytidylyltransferase | CTP + 1,2-dianteisoheptadecanoyl-sn-glycerol 3-phosphate <-> PPi + H+ + CDP-1,2-dianteisoheptadecanoylglycerol | cytosol | 2.7.7.41 | 47715_._144_._peg_._2693 | -
rxn10260_c: anteisoheptadecanoyl-CDPdiacylglycerol:sn-glycerol-3-phosphate 3-phosphatidyltransferase | Glycerol-3-phosphate + CDP-1,2-dianteisoheptadecanoylglycerol <-> CMP + Dianteisoheptadecanoylphosphatidylglycerophosphate | cytosol | 2.7.8.5 | 47715_._144_._peg_._440 | -
rxn10266_c: anteisoheptadecanoyl-Phosphatidylglycerophosphate phosphohydrolase | H2O + Dianteisoheptadecanoylphosphatidylglycerophosphate -> Phosphate + H+ + Dianteisoheptadecanoylphosphatidylglycerol | cytosol | 3.1.3.27 | - | -
rxn10338_c: anteisoheptadecanoyl-cardiolipin synthase | 2 Dianteisoheptadecanoylphosphatidylglycerol -> Glycerol + Anteisoheptadecanoylcardiolipin (B. subtilis) | cytosol | - | - | -
rxn08669_c: Glycerophosphodiester phosphodiesterase (Glycerophosphoglycerol) | H2O + Glycerophosphoglycerol <-> H+ + Glycerol-3-phosphate + Glycerol | cytosol | 3.1.4.46 | 47715_._144_._peg_._1246 or 47715_._144_._peg_._2258 or 47715_._144_._peg_._2900 | -
rxn10262_c: isopentadecanoyl-CDPdiacylglycerol:sn-glycerol-3-phosphate 3-phosphatidyltransferase | Glycerol-3-phosphate + CDP-1,2-diisopentadecanoylglycerol <-> CMP + Diisopentadecanoylphosphatidylglycerophosphate | cytosol | 2.7.8.5 | 47715_._144_._peg_._440 | -
rxn10263_c: anteisopentadecanoyl-CDPdiacylglycerol:sn-glycerol-3-phosphate 3-phosphatidyltransferase | Glycerol-3-phosphate + CDP-1,2-dianteisopentadecanoylglycerol <-> CMP + Dianteisopentadecanoylphosphatidylglycerophosphate | cytosol | 2.7.8.5 | 47715_._144_._peg_._440 | -
rxn09111_c: Phosphatidylglycerol synthase (n-C16:0) | Glycerol-3-phosphate + CDP-1,2-dihexadecanoylglycerol <-> CMP + Phosphatidylglycerophosphate dihexadecanoyl | cytosol | 2.7.8.5 | 47715_._144_._peg_._440 | -
rxn09114_c: Phosphatidylglycerol synthase (n-C18:1) | Glycerol-3-phosphate + CDP-1,2-dioctadec-11-enoylglycerol <-> CMP + Phosphatidylglycerophosphate dioctadec-11-enoyl | cytosol | 2.7.8.5 | 47715_._144_._peg_._440 | -
rxn10264_c: isohexadecanoyl-CDPdiacylglycerol:sn-glycerol-3-phosphate 3-phosphatidyltransferase | Glycerol-3-phosphate + CDP-1,2-diisohexadecanoylglycerol <-> CMP + Diisohexadecanoylphosphatidylglycerophosphate | cytosol | 2.7.8.5 | 47715_._144_._peg_._440 | -
rxn08557_c: glycerol-3-phosphate dehydrogenase (menaquinone-8) | Glycerol-3-phosphate + Menaquinone 8 -> Glycerone-phosphate + Menaquinol 8 | cytosol | 1.1.99.5 | 47715_._144_._peg_._1520 | -
rxn09113_c: Phosphatidylglycerol synthase (n-C18:0) | Glycerol-3-phosphate + CDP-1,2-dioctadecanoylglycerol <-> CMP + Phosphatidylglycerophosphate dioctadecanoyl | cytosol | 2.7.8.5 | 47715_._144_._peg_._440 | -
rxn09110_c: Phosphatidylglycerol synthase (n-C14:1) | Glycerol-3-phosphate + CDP-1,2-ditetradec-7-enoylglycerol <-> CMP + Phosphatidylglycerophosphate ditetradec-7-enoyl | cytosol | 2.7.8.5 | 47715_._144_._peg_._440 | -
rxn09109_c: Phosphatidylglycerol synthase (n-C14:0) | Glycerol-3-phosphate + CDP-1,2-ditetradecanoylglycerol <-> CMP + Phosphatidylglycerophosphate ditetradecanoyl | cytosol | 2.7.8.5 | 47715_._144_._peg_._440 | -
rxn10259_c: isoheptadecanoyl-CDPdiacylglycerol:sn-glycerol-3-phosphate 3-phosphatidyltransferase | Glycerol-3-phosphate + CDP-1,2-diisoheptadecanoylglycerol <-> CMP + Diisoheptadecanoylphosphatidylglycerophosphate | cytosol | 2.7.8.5 | 47715_._144_._peg_._440 | -
rxn10265_c: isoheptadecanoyl-Phosphatidylglycerophosphate phosphohydrolase | H2O + Diisoheptadecanoylphosphatidylglycerophosphate -> Phosphate + H+ + Diisoheptadecanoylphosphatidylglycerol | cytosol | 3.1.3.27 | - | -
rxn10337_c: isoheptadecanoyl-cardiolipin synthase | 2 Diisoheptadecanoylphosphatidylglycerol -> Glycerol + Isoheptadecanoylcardiolipin (B. subtilis) | cytosol | - | - | -
rxn10261_c: isotetradecanoyl-CDPdiacylglycerol:sn-glycerol-3-phosphate 3-phosphatidyltransferase | Glycerol-3-phosphate + CDP-1,2-diisotetradecanoylglycerol <-> CMP + Diisotetradecanoylphosphatidylglycerophosphate | cytosol | 2.7.8.5 | 47715_._144_._peg_._440 | -
rxn09108_c: Phosphatidylglycerol synthase (n-C12:0) | Glycerol-3-phosphate + CDP-1,2-didodecanoylglycerol <-> CMP + Phosphatidylglycerophosphate didodecanoyl | cytosol | 2.7.8.5 | 47715_._144_._peg_._440 | -
rxn09112_c: Phosphatidylglycerol synthase (n-C16:1) | Glycerol-3-phosphate + CDP-1,2-dihexadec-9-enoylglycerol <-> CMP + Phosphatidylglycerophosphate dihexadec-9-enoyl | cytosol | 2.7.8.5 | 47715_._144_._peg_._440 | -
rxn10205_c: isoheptadecanoyl-glycerol-3-phosphate O-acyltransferase | Glycerol-3-phosphate + fa11coa -> CoA + 1-isoheptadecanoyl-sn-glycerol 3-phosphate | cytosol | 2.3.1.15 | - | -
rxn10214_c: isoheptadecanoyl-1-acylglycerol-3-phosphate O-acyltransferase | fa11coa + 1-isoheptadecanoyl-sn-glycerol 3-phosphate -> CoA + H+ + 1,2-diisoheptadecanoyl-sn-glycerol 3-phosphate | cytosol | 2.3.1.51 | - | -
rxn10253_c: isoheptadecanoyl-Diacylglycerol kinase | ATP + 1,2-Diisoheptadecanoyl-sn-glycerol <-> ADP + 1,2-diisoheptadecanoyl-sn-glycerol 3-phosphate | cytosol | 2.7.1.107 | 47715_._144_._peg_._1892 | -
rxn10220_c: isoheptadecanoyl-phosphatidate cytidylyltransferase | CTP + 1,2-diisoheptadecanoyl-sn-glycerol 3-phosphate <-> PPi + H+ + CDP-1,2-diisoheptadecanoylglycerol | cytosol | 2.7.7.41 | 47715_._144_._peg_._2693 | -
rxn10226_c: isoheptadecanoyl-CDPdiacylglycerol-serine O-phosphatidyltransferase | L-Serine + CDP-1,2-diisoheptadecanoylglycerol -> CMP + 2 H+ + Diisoheptadecanoylphosphatidylserine | cytosol | 2.7.8.8 | - | -
rxn10232_c: isoheptadecanoyl-phosphatidylserine decarboxylase | 2 H+ + Diisoheptadecanoylphosphatidylserine -> CO2 + Diisoheptadecanoylphosphatidylethanolamine | cytosol | 4.1.1.65 | - | -
rxn10206_c: anteisoheptadecanoyl-glycerol-3-phosphate O-acyltransferase | Glycerol-3-phosphate + fa12coa -> CoA + 1-anteisoheptadecanoyl-sn-glycerol 3-phosphate | cytosol | 2.3.1.15 | - | -
rxn08822_c: Lysophospholipase L2 (2-acylglycerophosphotidate, n-C18:0) | 2 H+ + Glycerol-3-phosphate + ocdca -> H2O + 2-octadecanoyl-sn-glycerol 3-phosphate | cytosol | 3.1.1.5 | - | -
rxn09128_c: Phospholipase A1 (phosphatidate, n-C18:0) (periplasm) | H+ + ocdca + 2-octadecanoyl-sn-glycerol 3-phosphate -> H2O + 1,2-dioctadecanoyl-sn-glycerol 3-phosphate | cytosol | 3.1.1.32 | - | -
rxn08311_c: CDP-diacylglycerol synthetase (n-C18:0) | CTP + 1,2-dioctadecanoyl-sn-glycerol 3-phosphate <-> PPi + H+ + CDP-1,2-dioctadecanoylglycerol | cytosol | 2.7.7.41 | 47715_._144_._peg_._2693 | -
rxn08299_c: diacylglycerol kinase (n-C18:0) | ATP + 1,2-Diacyl-sn-glycerol dioctadecanoyl <-> ADP + 1,2-dioctadecanoyl-sn-glycerol 3-phosphate | cytosol | 2.7.1.107 | 47715_._144_._peg_._1892 | -
rxn10227_c: anteisoheptadecanoyl-CDPdiacylglycerol-serine O-phosphatidyltransferase | L-Serine + CDP-1,2-dianteisoheptadecanoylglycerol -> CMP + 2 H+ + Dianteisoheptadecanoylphosphatidylserine | cytosol | 2.7.8.8 | - | -
rxn10233_c: anteisoheptadecanoyl-phosphatidylserine decarboxylase | 2 H+ + Dianteisoheptadecanoylphosphatidylserine -> CO2 + Dianteisoheptadecanoylphosphatidylethanolamine | cytosol | 4.1.1.65 | - | -
rxn05451_c: 12-methyl-tetra-decanoyl-ACP:[acyl-carrier-protein] transferase | CoA + 2 H+ + 12-methyl-tetra-decanoyl-ACP <-> fa4coa + ACP | cytosol | 2.3.1.0 | 47715_._144_._peg_._853 | -
rxn05455_c: 12-methyl-tridecanoyl-ACP:[acyl-carrier-protein] transferase | CoA + 2 H+ + 12-methyl-tridecanoyl-ACP <-> fa1coa + ACP | cytosol | 2.3.1.0 | 47715_._144_._peg_._853 | -
rxn05454_c: 15-methyl-hexa-decanoyl-ACP:[acyl-carrier-protein] transferase | CoA + 2 H+ + 15-methyl-hexa-decanoyl-ACP <-> fa11coa + ACP | cytosol | 2.3.1.0 | 47715_._144_._peg_._853 | -
rxn05383_c: 3-methylbutanoyl-CoA:[acyl-carrier-protein] transferase | Isovaleryl-CoA + ACP <-> CoA + H+ + isovaleryl-ACP | cytosol | 2.3.1.0 | 47715_._144_._peg_._853 | -
rxn05384_c: 3-methylbutanoyl-ACP:malonyl-[acyl-carrier-protein] C-acyltransferase (decarboxylating) | Malonyl-acyl-carrierprotein- + isovaleryl-ACP -> CO2 + ACP + 5-methyl-3-oxo-hexanoyl-ACP | cytosol | 2.3.1.0 | 47715_._144_._peg_._851 and 47715_._144_._peg_._856 | -
rxn05385_c: 5-methyl-3-oxo-hexanoyl-ACP:NADP+ oxidoreductase | NADPH + H+ + 5-methyl-3-oxo-hexanoyl-ACP -> NADP + 5-methyl-3-hydroxy-hexanoyl-ACP | cytosol | 1.1.1.0 | - | -
rxn05386_c: 5-methyl-3-hydroxy-hexanoyl-ACP hydro-lyase | 5-methyl-3-hydroxy-hexanoyl-ACP -> H2O + 5-methyl-trans-hex-2-enoyl-ACP | cytosol | 4.2.1.0 | - | -
rxn05439_c: 5-methyl-trans-hex-2-enoyl-ACP:NAD+ oxidoreductase (A-specific) | NADH + H+ + 5-methyl-trans-hex-2-enoyl-ACP -> NAD + 5-methyl-hexanoyl-ACP | cytosol | 1.3.1.0 | - | -
rxn05388_c: 5-methyl-hexanoyl-ACP:malonyl-[acyl-carrier-protein] C-acyltransferase (decarboxylating) | Malonyl-acyl-carrierprotein- + 5-methyl-hexanoyl-ACP -> CO2 + ACP + 7-methyl-3-oxo-octanoyl-ACP | cytosol | 2.3.1.0 | 47715_._144_._peg_._851 and 47715_._144_._peg_._856 | -
rxn05389_c: 7-methyl-3-oxo-octanoyl-ACP:NADP+ oxidoreductase | NADPH + H+ + 7-methyl-3-oxo-octanoyl-ACP -> NADP + 7-methyl-3-hydroxy-octanoyl-ACP | cytosol | 1.1.1.0 | - | -
rxn05390_c: 7-methyl-3-hydroxy-octanoyl-ACP hydro-lyase | 7-methyl-3-hydroxy-octanoyl-ACP -> H2O + 7-methyl-trans-oct-2-enoyl-ACP | cytosol | 4.2.1.0 | - | -
rxn05440_c: 7-methyl-trans-oct-2-enoyl-ACP:NAD+ oxidoreductase (A-specific) | NADH + H+ + 7-methyl-trans-oct-2-enoyl-ACP -> NAD + 7-methyl-octanoyl-ACP | cytosol | 1.3.1.0 | - | -
rxn05392_c: 7-methyl-octanoyl-ACP:malonyl-[acyl-carrier-protein] C-acyltransferase (decarboxylating) | Malonyl-acyl-carrierprotein- + 7-methyl-octanoyl-ACP -> CO2 + ACP + 9-methyl-3-oxo-decanoyl-ACP | cytosol | 2.3.1.0 | 47715_._144_._peg_._851 and 47715_._144_._peg_._856 | -
rxn05393_c: 9-methyl-3-oxo-decanoyl-ACP:NADP+ oxidoreductase | NADPH + H+ + 9-methyl-3-oxo-decanoyl-ACP -> NADP + 9-methyl-3-hydroxy-decanoyl-ACP | cytosol | 1.1.1.0 | - | -
rxn05394_c: 9-methyl-3-hydroxy-decanoyl-ACP hydro-lyase | 9-methyl-3-hydroxy-decanoyl-ACP -> H2O + 9-methyl-trans-dec-2-enoyl-ACP | cytosol | 4.2.1.0 | - | -
rxn05395_c: 9-methyl-trans-dec-2-enoyl-ACP:NADP+ oxidoreductase (A-specific) | NADPH + H+ + 9-methyl-trans-dec-2-enoyl-ACP -> NADP + 9-methyl-decanoyl-ACP | cytosol | 1.3.1.0 | - | -
rxn05396_c: 9-methyl-decanoyl-ACP:malonyl-[acyl-carrier-protein] C-acyltransferase (decarboxylating) | Malonyl-acyl-carrierprotein- + 9-methyl-decanoyl-ACP -> CO2 + ACP + 11-methyl-3-oxo-dodecanoyl-ACP | cytosol | 2.3.1.0 | 47715_._144_._peg_._851 and 47715_._144_._peg_._856 | -
rxn05397_c: 11-methyl-3-oxo-dodecanoyl-ACP:NADP+ oxidoreductase | NADPH + H+ + 11-methyl-3-oxo-dodecanoyl-ACP -> NADP + 11-methyl-3-hydroxy-dodecanoyl-ACP | cytosol | 1.1.1.0 | - | -
rxn05398_c: 11-methyl-3-hydroxy-dodecanoyl-ACP hydro-lyase | 11-methyl-3-hydroxy-dodecanoyl-ACP -> H2O + 11-methyl-trans-dodec-2-enoyl-ACP | cytosol | 4.2.1.0 | - | -
rxn05399_c: 11-methyl-trans-dodec-2-enoyl-ACP:NADP+ oxidoreductase (A-specific) | NADPH + H+ + 11-methyl-trans-dodec-2-enoyl-ACP -> NADP + 11-methyl-dodecanoyl-ACP | cytosol | 1.3.1.0 | - | -
rxn05400_c: 11-methyl-dodecanoyl-ACP:malonyl-[acyl-carrier-protein] C-acyltransferase (decarboxylating) | Malonyl-acyl-carrierprotein- + 11-methyl-dodecanoyl-ACP -> CO2 + ACP + 13-methyl-3-oxo-tetra-decanoyl-ACP | cytosol | 2.3.1.0 | 47715_._144_._peg_._851 and 47715_._144_._peg_._856 | -
rxn05401_c: 13-methyl-3-oxo-tetra-decanoyl-ACP:NADP+ oxidoreductase | NADPH + H+ + 13-methyl-3-oxo-tetra-decanoyl-ACP -> NADP + 13-methyl-3-hydroxy-tetra-decanoyl-ACP | cytosol | 1.1.1.0 | - | -
rxn05402_c: 13-methyl-3-hydroxy-tetra-decanoyl-ACP hydro-lyase | 13-methyl-3-hydroxy-tetra-decanoyl-ACP -> H2O + 13-methyl-trans-tetra-dec-2-enoyl-ACP | cytosol | 4.2.1.0 | - | -
rxn05403_c: 13-methyl-trans-tetra-dec-2-enoyl-ACP:NADP+ oxidoreductase (A-specific) | NADPH + H+ + 13-methyl-trans-tetra-dec-2-enoyl-ACP -> NADP + 13-methyl-tetra-decanoyl-ACP | cytosol | 1.3.1.0 | - | -
rxn05404_c: 13-methyl-tetra-decanoyl-ACP:malonyl-[acyl-carrier-protein] C-acyltransferase (decarboxylating) | Malonyl-acyl-carrierprotein- + 13-methyl-tetra-decanoyl-ACP -> CO2 + ACP + 15-methyl-3-oxo-hexa-decanoyl-ACP | cytosol | 2.3.1.0 | 47715_._144_._peg_._851 and 47715_._144_._peg_._856 | -
rxn05405_c: 15-methyl-3-oxo-hexa-decanoyl-ACP:NADP+ oxidoreductase | NADPH + H+ + 15-methyl-3-oxo-hexa-decanoyl-ACP -> NADP + 15-methyl-3-hydroxy-hexa-decanoyl-ACP | cytosol | 1.1.1.0 | - | -
rxn05406_c: 15-methyl-3-hydroxy-hexa-decanoyl-ACP hydro-lyase | 15-methyl-3-hydroxy-hexa-decanoyl-ACP -> H2O + 15-methyl-trans-hexa-dec-2-enoyl-ACP | cytosol | 4.2.1.0 | - | -
rxn05407_c: 15-methyl-trans-hexa-dec-2-enoyl-ACP:NADP+ oxidoreductase (A-specific) | NADPH + H+ + 15-methyl-trans-hexa-dec-2-enoyl-ACP -> NADP + 15-methyl-hexa-decanoyl-ACP | cytosol | 1.3.1.0 | - | -
rxn05360_c: 4-methyl-3-oxo-hexanoyl-ACP:NADP+ oxidoreductase | NADPH + H+ + 4-methyl-3-oxo-hexanoyl-ACP -> NADP + 4-methyl-3-hydroxy-hexanoyl-ACP | cytosol | 1.1.1.0 | - | -
rxn05361_c: 4-methyl-3-hydroxy-hexanoyl-ACP hydro-lyase | 4-methyl-3-hydroxy-hexanoyl-ACP -> H2O + 4-methyl-trans-hex-2-enoyl-ACP | cytosol | 4.2.1.0 | - | -
rxn05362_c: 4-methyl-trans-hex-2-enoyl-ACP:NADP+ oxidoreductase (A-specific) | NADPH + H+ + 4-methyl-trans-hex-2-enoyl-ACP -> NADP + 4-methyl-hexanoyl-ACP | cytosol | 1.3.1.0 | - | -
rxn05363_c: 4-methyl-hexanoyl-ACP:malonyl-[acyl-carrier-protein] C-acyltransferase (decarboxylating) | Malonyl-acyl-carrierprotein- + 4-methyl-hexanoyl-ACP -> CO2 + ACP + 6-methyl-3-oxo-octanoyl-ACP | cytosol | 2.3.1.0 | 47715_._144_._peg_._851 and 47715_._144_._peg_._856 | -
rxn05364_c: 6-methyl-3-oxo-octanoyl-ACP:NADP+ oxidoreductase | NADPH + H+ + 6-methyl-3-oxo-octanoyl-ACP -> NADP + 6-methyl-3-hydroxy-octanoyl-ACP | cytosol | 1.1.1.0 | - | -
rxn05365_c: 6-methyl-3-hydroxy-octanoyl-ACP hydro-lyase | 6-methyl-3-hydroxy-octanoyl-ACP -> H2O + 6-methyl-trans-oct-2-enoyl-ACP | cytosol | 4.2.1.0 | - | -
rxn05366_c: 6-methyl-trans-oct-2-enoyl-ACP:NADP+ oxidoreductase (A-specific) | NADPH + H+ + 6-methyl-trans-oct-2-enoyl-ACP -> NADP + 6-methyl-octanoyl-ACP | cytosol | 1.3.1.0 | - | -
rxn05367_c: 6-methyl-octanoyl-ACP:malonyl-[acyl-carrier-protein] C-acyltransferase (decarboxylating) | Malonyl-acyl-carrierprotein- + 6-methyl-octanoyl-ACP -> CO2 + ACP + 8-methyl-3-oxo-decanoyl-ACP | cytosol | 2.3.1.0 | 47715_._144_._peg_._851 and 47715_._144_._peg_._856 | -
rxn05368_c: 8-methyl-3-oxo-decanoyl-ACP:NADP+ oxidoreductase | NADPH + H+ + 8-methyl-3-oxo-decanoyl-ACP -> NADP + 8-methyl-3-hydroxy-decanoyl-ACP | cytosol | 1.1.1.0 | - | -
rxn05369_c: 8-methyl-3-hydroxy-decanoyl-ACP hydro-lyase | 8-methyl-3-hydroxy-decanoyl-ACP -> H2O + 8-methyl-trans-dec-2-enoyl-ACP | cytosol | 4.2.1.0 | - | -
rxn05435_c: 8-methyl-trans-dec-2-enoyl-ACP:NAD+ oxidoreductase (A-specific) | NADH + H+ + 8-methyl-trans-dec-2-enoyl-ACP -> NAD + 8-methyl-decanoyl-ACP | cytosol | 1.3.1.0 | - | -
rxn05371_c: 8-methyl-decanoyl-ACP:malonyl-[acyl-carrier-protein] C-acyltransferase (decarboxylating) | Malonyl-acyl-carrierprotein- + 8-methyl-decanoyl-ACP -> CO2 + ACP + 10-methyl-3-oxo-dodecanoyl-ACP | cytosol | 2.3.1.0 | 47715_._144_._peg_._851 and 47715_._144_._peg_._856 | -
rxn05372_c: 10-methyl-3-oxo-dodecanoyl-ACP:NADP+ oxidoreductase | NADPH + H+ + 10-methyl-3-oxo-dodecanoyl-ACP -> NADP + 10-methyl-3-hydroxy-dodecanoyl-ACP | cytosol | 1.1.1.0 | - | -
rxn05373_c: 10-methyl-3-hydroxy-dodecanoyl-ACP hydro-lyase | 10-methyl-3-hydroxy-dodecanoyl-ACP -> H2O + 10-methyl-trans-dodec-2-enoyl-ACP | cytosol | 4.2.1.0 | - | -
rxn05374_c: 10-methyl-trans-dodec-2-enoyl-ACP:NADP+ oxidoreductase (A-specific) | NADPH + H+ + 10-methyl-trans-dodec-2-enoyl-ACP -> NADP + 10-methyl-dodecanoyl-ACP | cytosol | 1.3.1.0 | - | -
rxn05375_c: 10-methyl-dodecanoyl-ACP:malonyl-[acyl-carrier-protein] C-acyltransferase (decarboxylating) | Malonyl-acyl-carrierprotein- + 10-methyl-dodecanoyl-ACP -> CO2 + ACP + 12-methyl-3-oxo-tetra-decanoyl-ACP | cytosol | 2.3.1.0 | 47715_._144_._peg_._851 and 47715_._144_._peg_._856 | -
rxn05376_c: 12-methyl-3-oxo-tetra-decanoyl-ACP:NADP+ oxidoreductase | NADPH + H+ + 12-methyl-3-oxo-tetra-decanoyl-ACP -> NADP + 12-methyl-3-hydroxy-tetra-decanoyl-ACP | cytosol | 1.1.1.0 | - | -
rxn05377_c: 12-methyl-3-hydroxy-tetra-decanoyl-ACP hydro-lyase | 12-methyl-3-hydroxy-tetra-decanoyl-ACP -> H2O + 12-methyl-trans-tetra-dec-2-enoyl-ACP | cytosol | 4.2.1.0 | - | -
rxn05378_c: 12-methyl-trans-tetra-dec-2-enoyl-ACP:NADP+ oxidoreductase (A-specific) | NADPH + H+ + 12-methyl-trans-tetra-dec-2-enoyl-ACP -> NADP + 12-methyl-tetra-decanoyl-ACP | cytosol | 1.3.1.0 | - | -
rxn05379_c: 12-methyl-tetra-decanoyl-ACP:malonyl-[acyl-carrier-protein] C-acyltransferase (decarboxylating) | Malonyl-acyl-carrierprotein- + 12-methyl-tetra-decanoyl-ACP -> CO2 + ACP + 14-methyl-3-oxo-hexa-decanoyl-ACP | cytosol | 2.3.1.0 | 47715_._144_._peg_._851 and 47715_._144_._peg_._856 | -
rxn05380_c: 14-methyl-3-oxo-hexa-decanoyl-ACP:NADP+ oxidoreductase | NADPH + H+ + 14-methyl-3-oxo-hexa-decanoyl-ACP -> NADP + 14-methyl-3-hydroxy-hexa-decanoyl-ACP | cytosol | 1.1.1.0 | - | -
rxn05381_c: 14-methyl-3-hydroxy-hexa-decanoyl-ACP hydro-lyase | 14-methyl-3-hydroxy-hexa-decanoyl-ACP -> H2O + 14-methyl-trans-hexa-dec-2-enoyl-ACP | cytosol | 4.2.1.0 | - | -
rxn05438_c: 14-methyl-trans-hexa-dec-2-enoyl-ACP:NAD+ oxidoreductase (A-specific) | NADH + H+ + 14-methyl-trans-hexa-dec-2-enoyl-ACP -> NAD + 14-methyl-hexa-decanoyl-ACP | cytosol | 1.3.1.0 | - | -
rxn13783_c: DNA replication | -> DNA replication | cytosol | - | (47715_._144_._peg_._2137 or 47715_._144_._peg_._2663) and (47715_._144_._peg_._2157 or 47715_._144_._peg_._2158) and (47715_._144_._peg_._2218 or 47715_._144_._peg_._689) and (47715_._144_._peg_._275 or 47715_._144_._peg_._277) and 47715_._144_._peg_._1723 and 47715_._144_._peg_._1724 and 47715_._144_._peg_._1732 and 47715_._144_._peg_._1753 and 47715_._144_._peg_._1763 and 47715_._144_._peg_._1764 and 47715_._144_._peg_._1771 and 47715_._144_._peg_._2304 and 47715_._144_._peg_._2310 and 47715_._144_._peg_._2631 and 47715_._144_._peg_._279 and 47715_._144_._peg_._280 and 47715_._144_._peg_._284 and 47715_._144_._peg_._285 and 47715_._144_._peg_._596 | -
rxn03046_c: ATP:guanidinoethyyl-methyl-phosphate phosphotransferase | ATP + Guanidinoethyl methyl phosphate <-> ADP + H+ + N'-Phosphoguanidinoethyl methyl phosphate | cytosol | 2.7.3.7 | 47715_._144_._peg_._1608 | -
rxn00771_c: ATP:D-ribose-5-phosphate 1-phosphotransferase | ATP + H+ + ribose-5-phosphate <-> ADP + Ribose 1,5-bisphosphate | cytosol | 2.7.1.18 | 47715_._144_._peg_._2098 | -
rxn10304_c: isopentadecanoyl-lipoteichoic acid synthesis (n=24), linked, glucose substituted | 24 UDP-glucose + Isopentadecanoyllipoteichoic acid (n=24), linked, unsubstituted <-> 24 UDP + Isopentadecanoyllipoteichoic acid (n=24), linked, glucose substituted | cytosol | 2.4.1.52 | 47715_._144_._peg_._1123 or 47715_._144_._peg_._1124 or 47715_._144_._peg_._2326 or 47715_._144_._peg_._2327 | -
rxn03463_c: rxn03463 | CMP-N-acetylneuraminate + GT1a <-> CMP + H+ + GQ1 | cytosol | 2.4.99.8 | 47715_._144_._peg_._2167 | -
rxn03465_c: Acylneuraminyl hydrolase | Neu5Ac + GT1b <-> H2O + GQ1 | cytosol | 3.2.1.18 | 47715_._144_._peg_._1483 | -
rxn00816_c: Lactose galactohydrolase | H2O + LACT <-> D-Glucose + Galactose | cytosol | 3.2.1.108, 3.2.1.23 | 47715_._144_._peg_._1130 or 47715_._144_._peg_._1130 | -
rxn08934_c: Maltodextrin glucosidase (maltopentaose) | H2O + Maltopentaose <-> D-Glucose + Maltotetraose | cytosol | - | 47715_._144_._peg_._1066 or 47715_._144_._peg_._2586 or 47715_._144_._peg_._514 | -
rxn00013_c: D-Glucose-1-phosphate:D-glucose-1-phosphate 6-phosphotransferase | 2 H+ + 2 Glucose-1-phosphate <-> D-Glucose + D-glucose-1,6-biphosphate | cytosol | 2.7.1.41 | 47715_._144_._peg_._228 or 47715_._144_._peg_._2764 | -
rxn08935_c: Maltodextrin glucosidase (maltohexaose) | H2O + Maltohexaose <-> D-Glucose + Maltopentaose | cytosol | - | 47715_._144_._peg_._1066 or 47715_._144_._peg_._2586 or 47715_._144_._peg_._514 | -
rxn08933_c: Maltodextrin glucosidase (maltotetraose) | H2O + Maltotetraose <-> D-Glucose + Amylotriose | cytosol | - | 47715_._144_._peg_._1066 or 47715_._144_._peg_._2586 or 47715_._144_._peg_._514 | -
rxn00223_c: D-glucose aldose-ketose-isomerase | D-Glucose <-> D-Fructose | cytosol | 5.3.1.5 | 47715_._144_._peg_._2121 or 47715_._144_._peg_._668 | -
rxn00547_c: ATP:D-fructose 6-phosphotransferase | ATP + D-Fructose <-> ADP + H+ + D-fructose-6-phosphate | cytosol | 2.7.1.1, 2.7.1.4 | 47715_._144_._peg_._3028 | -
rxn00557_c: ITP:D-fructose-6-phosphate 1-phosphotransferase | ITP + D-fructose-6-phosphate <-> H+ + IDP + D-fructose-1,6-bisphosphate | cytosol | 2.7.1.11 | 47715_._144_._peg_._1806 | -
rxn00556_c: UTP:D-fructose-6-phosphate 1-phosphotransferase | UTP + D-fructose-6-phosphate <-> UDP + H+ + D-fructose-1,6-bisphosphate | cytosol | 2.7.1.11 | 47715_._144_._peg_._1806 | -
rxn04043_c: ADP:D-fructose-6-phosphate 1-phosphotransferase | ADP + D-fructose-6-phosphate <-> AMP + 2 H+ + D-fructose-1,6-bisphosphate | cytosol | 2.7.1.146 | 47715_._144_._peg_._1088 or 47715_._144_._peg_._1093 | -
rxn00554_c: CTP:D-fructose-6-phosphate 1-phosphotransferase | CTP + D-fructose-6-phosphate <-> H+ + CDP + D-fructose-1,6-bisphosphate | cytosol | 2.7.1.11 | 47715_._144_._peg_._1806 | -
rxn00546_c: D-Mannitol-1-phosphate:NAD+ 5-oxidoreductase | NAD + D-mannitol-1-phosphate <-> NADH + H+ + D-fructose-6-phosphate | cytosol | 1.1.1.17 | 47715_._144_._peg_._327 or 47715_._144_._peg_._327 | -
rxn00559_c: D-mannose-6-phosphate aldose-ketose-isomerase | D-mannose-6-phosphate <-> D-fructose-6-phosphate | cytosol | 5.3.1.8 | 47715_._144_._peg_._1134 | -
rxn00558_c: D-glucose-6-phosphate aldose-ketose-isomerase | D-glucose-6-phosphate <-> D-fructose-6-phosphate | cytosol | 5.3.1.9 | 47715_._144_._peg_._2121 or 47715_._144_._peg_._668 | -